# Cardiolipin Biosynthesis CL(14:1(11Z)/14:1(11Z)/14:1(11Z)/28:1(11Z)) (SMP0008481, PW009339)

Organism: Saccharomyces cerevisiae
Category: Metabolite Pathway / Metabolic

## Summary
The biosynthesis of cardiolipin (CL) begins in the endoplasmic reticulum. Glycerone phosphate interacts with an NADPH resulting in the release of NADP and glycerol 3-phosphate. Glycerol 3-phosphate reacts with glycerol-3-phosphate O-acyltransferase resulting in the release of 1-acyl-sn-glycerol 3-phosphate (lysophosphatidic acid or LysoPA). The resulting compound reacts with an acyl-CoA via lysophosphatidate acyltransferase, resulting in the release of a phosphatidic acid (PA or 1,2-diacyl-sn-glycerol 3-phosphate). Phosphatidic acid is transported to the mitochondrial outer membrane. Once in, it gets transported into the mitochondrial inner membrane. The phosphatidic acid reacts with cytidine triphosphate through a phosphatidate cytidyltransferase resulting in the release of a CDP-diacylglycerol (CDP-DG). The resulting compound reacts with a glycerol 3-phosphate through a CDP-diacylglycerol-glycerol-3-phosphate 3-phosphatidyltransferase resulting in the release of cytidine monophosphate and phosphatidylglycerophosphate (PGP). PGP reacts with phosphatidylglycerophosphatase GEP4 resulting in the release of phosphatidylglycerol (PG). PG reacts with a CDP-DG through a cardiolipin synthase resulting in the release of CL and cytidine monophosphate. Cardiolipin remodelling begins with the removal of an acyl chain to form 1-monolysocardiolipin (1-MLCL) via the lipase Cld1p. This is followed by the enzyme Taz1p transferring an acyl chain from a phospholipid (e.g. phosphatidylcholine) to reform cardiolipin.

## Steps
1. Hydrogen Ion + Glycerone phosphate + NADPH => NADP + Glycerol 3-phosphate
2. (2E)-Hexadecenoyl-CoA + Glycerol 3-phosphate => Coenzyme A + 1-palmitoylglycerol 3-phosphate; enzyme: Glycerol-3-phosphate O-acyltransferase (GPT2, SCT1)
3. Palmityl-CoA + 1-palmitoylglycerol 3-phosphate => Coenzyme A + PA(14:1(11Z)/14:1(11Z)); enzyme: oleoyl-CoA: lysophosphatidate acyltransferase (LOA1, ALE1, TGL4, SLC1, TGL5)
4. Transport: PA(14:1(11Z)/14:1(11Z)) [Mitochondrial Outer Membrane] => PA(14:1(11Z)/14:1(11Z)) [Inner Membrane]; transporter: Ups1/Mdm35p heterodimer (UPS1, MDM35)
5. Transport: PA(14:1(11Z)/14:1(11Z)) [Endoplasmic Reticulum] => PA(14:1(11Z)/14:1(11Z)) [Mitochondrial Outer Membrane]; transporter: ERMES COMPLEX (MMM1, MDM12, MDM10, MDM34)
6. Cytidine triphosphate + PA(14:1(11Z)/14:1(11Z)) + Hydrogen Ion => Pyrophosphate + CDP-DG(14:1(11Z)/14:1(11Z)); enzyme: Phosphatidate cytidylyltransferase (CDS1, TAM41); EC 2.7.7.41
7. CDP-DG(14:1(11Z)/14:1(11Z)) + Glycerol 3-phosphate => Cytidine monophosphate + PGP(16:0/16:0) + Hydrogen Ion; enzyme: CDP-diacylglycerol--glycerol-3-phosphate 3-phosphatidyltransferase (PGS1); EC 2.7.8.5
8. Water + PGP(16:0/16:0) => PG(16:0/16:0) + Phosphate; enzyme: Phosphatidylglycerophosphatase GEP4, mitochondrial (GEP4); EC 3.1.3.27
9. PG(16:0/16:0) + CDP-DG(14:1(11Z)/28:1(11Z)) => Cytidine monophosphate + CL(14:1(11Z)/14:1(11Z)/14:1(11Z)/28:1(11Z)) + Hydrogen Ion; enzyme: Cardiolipin synthase (CMP-forming) (CRD1); EC 2.7.8.41
10. CL(14:1(11Z)/14:1(11Z)/14:1(11Z)/28:1(11Z)) => CL(14:1(11Z)/14:1(11Z)/14:1(11Z)/28:1(11Z)) (the change is not specified)
11. CL(14:1(11Z)/14:1(11Z)/14:1(11Z)/28:1(11Z)) => 1-MLCL(0:0/16:0/16:0/16:0); enzyme: lipase Cldp1 (CENPK1137D_3078)
12. 1-MLCL(0:0/16:0/16:0/16:0) => 2-MLCL(16:0/16:0/16:0/0:0)
13. 2-MLCL(16:0/16:0/16:0/0:0) => 2-MLCL(16:0/16:0/16:0/0:0) (the change is not specified)
14. 2-MLCL(16:0/16:0/16:0/0:0) => CL(14:1(11Z)/14:1(11Z)/14:1(11Z)/28:1(11Z)); enzyme: transacylase Taz1p (CENPK1137D_1833)

## Proteins
Glycerol-3-phosphate O-acyltransferase 2 (GPT2, P36148); Glycerol-3-phosphate O-acyltransferase 1 (SCT1, P32784); acyl-CoA:lyso-phospholipid acyltransferase (ALE1, Q08548); Probable 1-acyl-sn-glycerol-3-phosphate acyltransferase (SLC1, P33333); Lipase 4 (TGL4, P36165); Lysophosphatidic acid:oleoyl-CoA acyltransferase 1 (LOA1, Q06508); Lipase 5 (TGL5, Q12043); CDP-diacylglycerol--glycerol-3-phosphate 3-phosphatidyltransferase (PGS1, P25578); Phosphatidate cytidylyltransferase, mitochondrial (TAM41, P53230); Phosphatidylglycerophosphatase GEP4, mitochondrial (GEP4, P38812); Protein UPS1, mitochondrial (UPS1, Q05776); Mitochondrial distribution and morphology protein 34 (MDM34, P53083); Phosphatidate cytidylyltransferase (CDS1, P38221); Mitochondrial distribution and morphology protein 35 (MDM35, O60200); Maintenance of mitochondrial morphology protein 1 (MMM1, P41800); Mitochondrial distribution and morphology protein 10 (MDM10, P18409); Mitochondrial distribution and morphology protein 12 (MDM12, Q92328); Cardiolipin synthase (CMP-forming) (CRD1, Q07560); lipase Cldp1 (CENPK1137D_3078, N1P9W4); transacylase Taz1p (CENPK1137D_1833, N1NWI7)

## Metabolites
(2E)-Hexadecenoyl-CoA; 1-MLCL(0:0/16:0/16:0/16:0); 1-palmitoylglycerol 3-phosphate; 2-MLCL(16:0/16:0/16:0/0:0); CDP-DG(14:1(11Z)/14:1(11Z)); CDP-DG(14:1(11Z)/28:1(11Z)); CL(14:1(11Z)/14:1(11Z)/14:1(11Z)/28:1(11Z)); Coenzyme A; Cytidine monophosphate; Cytidine triphosphate; Glycerol 3-phosphate; Glycerone phosphate; Hydrogen Ion; NADP; NADPH; PA(14:1(11Z)/14:1(11Z)); PG(16:0/16:0); PGP(16:0/16:0); Palmityl-CoA; Phosphate; Pyrophosphate; Water

## References
PMID 8196651, PMID 7961476, PMID 15210723, PMID 7476212, PMID 8789261, PMID 9169874, PMID 11544256, PMID 8196765, PMID 24374639, PMID 7608137, PMID 1332308, PMID 8972579, PMID 820316